beta-Alanine metabolism in Archaeoglobus profundus (strain DSM 5631 / JCM 9629 / NBRC 100127 / Av18)
Subsystem of Path2Models BMID000000141440, a genome-scale metabolic model of Archaeoglobus profundus (strain DSM 5631 / JCM 9629 / NBRC 100127 / Av18). It holds 2 reactions and 2 genes.
The model assigns no subsystems; reactions are grouped by the KEGG pathway of their KEGG reaction, so a group may be only a fragment of its pathway. Arrows are two-way because the pipeline did not curate directions.

1. S-adenosylmethioninamine:spermidine 3-aminopropyltransferase (MNXR4895_i), EC 2.5.1.16, 2.5.1.22
   H(+) + 5'-S-methyl-5'-thioadenosine + spermine(4+) ⇌ spermidine(3+) + S-adenosylmethioninaminium  (intracellular)
   Genes: speE

2. 5,6-Dihydrouracil amidohydrolase (MNXR1580_i), EC 3.5.2.2
   H2O + 5,6-dihydrouracil ⇌ H(+) + N-carbamoyl-beta-alaninate  (intracellular)
   Genes: MetaCyc_GJI1_1455_MONOMER